Cardiolipin Biosynthesis CL(a-13:0/i-16:0/i-19:0/i-12:0) (SMP0046784, PW047690)

Organism: Homo sapiens
Category: Disease

Summary
Cardiolipin (CL) is an important component of the inner mitochondrial membrane where it constitutes about 20% of the total lipid composition. It is essential for the optimal function of numerous enzymes that are involved in mitochondrial energy metabolism. (Wikipedia) Cardiolipin biosynthesis occurs mainly in the mitochondria, but there also exists an alternative synthesis route for CDP-diacylglycerol that takes place in the endoplasmic reticulum. This second route may supplement this pathway. All membrane-localized enzymes are coloured dark green in the image. First, dihydroxyacetone phosphate (or glycerone phosphate) from glycolysis is used by the cytosolic enzyme glycerol-3-phosphate dehydrogenase [NAD(+)] to synthesize sn-glycerol 3-phosphate. Second, the mitochondrial outer membrane enzyme glycerol-3-phosphate acyltransferase esterifies an acyl-group to the sn-1 position of sn-glycerol 3-phosphate to form 1-acyl-sn-glycerol 3-phosphate (lysophosphatidic acid or LPA). Third, the enzyme 1-acyl-sn-glycerol-3-phosphate acyltransferase converts LPA into phosphatidic acid (PA or 1,2-diacyl-sn-glycerol 3-phosphate) by esterifying an acyl-group to the sn-2 position of the glycerol backbone. PA is then transferred to the inner mitochondrial membrane to continue cardiolipin synthesis. Fourth, magnesium-dependent phosphatidate cytidylyltransferase catalyzes the conversion of PA into CDP-diacylglycerol. Fifth, CDP-diacylglycerol--glycerol-3-phosphate 3-phosphatidyltransferase synthesizes phosphatidylglycerophosphate (PGP). Sixth, phosphatidylglycerophosphatase and protein-tyrosine phosphatase dephosphorylates PGP to form phosphatidylglycerol (PG). Last, cardiolipin synthase catalyzes the synthesis of cardiolipin by transferring a phosphatidyl group from a second CDP-diacylglycerol to PG. It requires a divalent metal cation cofactor. Newly synthesized cardiolipins undergo remodeling, a process carried out by the enzyme tafazzin. A mutated tafazzin gene disrupts this post-synthetic remodeling and causes Barth syndrome (BTHS), an X-linked human disease (PMID: 16973164). BTHS patients seem to lack acyl specificity and consequently, many potential cardiolipin species can exist (PMID: 16226238).

Proteins
Phosphatidate cytidylyltransferase 2 (CDS2, O95674); Cardiolipin synthase (CRLS1, Q9UJA2); CDP-diacylglycerol--glycerol-3-phosphate 3-phosphatidyltransferase, mitochondrial (PGS1, Q32NB8); Glycerol-3-phosphate acyltransferase 1, mitochondrial (GPAM, Q9HCL2); Glycerol-3-phosphate dehydrogenase [NAD(+)], cytoplasmic (GPD1, P21695); Phosphatidylglycerophosphatase and protein-tyrosine phosphatase 1 (PTPMT1, Q8WUK0); 1-acyl-sn-glycerol-3-phosphate acyltransferase epsilon (AGPAT5, Q9NUQ2)

Metabolites
Anteisotridecanoyl-CoA; CDP-DG(a-13:0/i-16:0); CDP-DG(i-19:0/i-12:0); CL(a-13:0/i-16:0/i-19:0/i-12:0); Coenzyme A; Cytidine monophosphate; Cytidine triphosphate; Dihydroxyacetone phosphate; Glycerol 3-phosphate; Hydrogen Ion; Isohexadecanoyl-CoA; LPA(a-13:0/0:0); NAD; NADH; PA(a-13:0/i-16:0); PG(a-13:0/i-16:0); PGP(a-13:0/i-16:0); Phosphate; Pyrophosphate; Water

Steps
1. NADH + Dihydroxyacetone phosphate + Hydrogen Ion => NAD + Glycerol 3-phosphate; catalysed by Glycerol-3-phosphate dehydrogenase [NAD(+)], cytoplasmic (GPD1)
2. Anteisotridecanoyl-CoA + Glycerol 3-phosphate => Coenzyme A + LPA(a-13:0/0:0); catalysed by Glycerol-3-phosphate acyltransferase 1, mitochondrial (GPAM)
3. Isohexadecanoyl-CoA + LPA(a-13:0/0:0) => Coenzyme A + PA(a-13:0/i-16:0); catalysed by 1-acyl-sn-glycerol-3-phosphate acyltransferase epsilon (AGPAT5)
4. Cytidine triphosphate + PA(a-13:0/i-16:0) => CDP-DG(a-13:0/i-16:0) + Pyrophosphate; catalysed by Phosphatidate cytidylyltransferase 2 (CDS2); EC 2.7.7.41
5. CDP-DG(a-13:0/i-16:0) + Glycerol 3-phosphate => Cytidine monophosphate + PGP(a-13:0/i-16:0); catalysed by CDP-diacylglycerol--glycerol-3-phosphate 3-phosphatidyltransferase, mitochondrial (PGS1); EC 2.7.8.5
6. Water + PGP(a-13:0/i-16:0) => Phosphate + PG(a-13:0/i-16:0); catalysed by Phosphatidylglycerophosphatase and protein-tyrosine phosphatase 1 (PTPMT1)
7. CDP-DG(i-19:0/i-12:0) + PG(a-13:0/i-16:0) => Cytidine monophosphate + CL(a-13:0/i-16:0/i-19:0/i-12:0); catalysed by Cardiolipin synthase (CRLS1)

Linked pathways
Glycolysis via Dihydroxyacetone phosphate

References
PMID 16678169, PMID 21173190, PMID 22409430, PMID 18238778, PMID 16460752, PMID 24549054, PMID 7772607, PMID 14702039, PMID 17974005